Cardiolipin Biosynthesis CL(11:0/11:0/i-16:0/24:0) (SMP0606765)

Organism: Rattus norvegicus
Category: Metabolite Pathway / Metabolic
Propagated by homology from SMP0182887

Summary:
Cardiolipin (CL) is an important component of the inner mitochondrial membrane where it constitutes about 20% of the total lipid composition. It is essential for the optimal function of numerous enzymes that are involved in mitochondrial energy metabolism (Wikipedia). Cardiolipin biosynthesis occurs mainly in the mitochondria, but there also exists an alternative synthesis route for CDP-diacylglycerol that takes place in the endoplasmic reticulum. This second route may supplement this pathway. All membrane-localized enzymes are coloured dark green in the image. First, dihydroxyacetone phosphate (or glycerone phosphate) from glycolysis is used by the cytosolic enzyme glycerol-3-phosphate dehydrogenase [NAD(+)] to synthesize sn-glycerol 3-phosphate. Second, the mitochondrial outer membrane enzyme glycerol-3-phosphate acyltransferase esterifies an acyl-group to the sn-1 position of sn-glycerol 3-phosphate to form 1-acyl-sn-glycerol 3-phosphate (lysophosphatidic acid or LPA). Third, the enzyme 1-acyl-sn-glycerol-3-phosphate acyltransferase converts LPA into phosphatidic acid (PA or 1,2-diacyl-sn-glycerol 3-phosphate) by esterifying an acyl-group to the sn-2 position of the glycerol backbone. PA is then transferred to the inner mitochondrial membrane to continue cardiolipin synthesis. Fourth, magnesium-dependent phosphatidate cytidylyltransferase catalyzes the conversion of PA into CDP-diacylglycerol. Fifth, CDP-diacylglycerol--glycerol-3-phosphate 3-phosphatidyltransferase synthesizes phosphatidylglycerophosphate (PGP). Sixth, phosphatidylglycerophosphatase and protein-tyrosine phosphatase dephosphorylates PGP to form phosphatidylglycerol (PG). Last, cardiolipin synthase catalyzes the synthesis of cardiolipin by transferring a phosphatidyl group from a second CDP-diacylglycerol to PG. It requires a divalent metal cation cofactor.

References:
PMID 15057822, PMID 22673903, PMID 15489334, PMID 15632090